One carbon pool by folate - Anaplasma marginale St. Maries
KEGG pathway ama00670
Organism: Anaplasma marginale St. Maries (Prokaryotes > Bacteria > Alphaproteobacteria > Anaplasma)
Projected from a reference pathway through KEGG orthologs, so not all of it need apply to this organism.
Class: Metabolism > Metabolism of cofactors and vitamins

C1-unit interconversion, prokaryotes (module M00140, partly present)
1. Tetrahydrofolate <=> 5,10-Methylenetetrahydrofolate. 5,10-Methylenetetrahydrofolate + Glycine + H2O <=> Tetrahydrofolate + L-Serine (R00945, EC 2.1.2.1). Catalysed by glycine hydroxymethyltransferase: glyA (AM164).
2. 5,10-Methylenetetrahydrofolate <=> 5,10-Methenyltetrahydrofolate. 5,10-Methylenetetrahydrofolate + NADP+ <=> 5,10-Methenyltetrahydrofolate + NADPH (R01220, EC 1.5.1.5). Catalysed by methylenetetrahydrofolate dehydrogenase (NADP+) / methenyltetrahydrofolate cyclohydrolase: folD (AM179).
3. 5,10-Methenyltetrahydrofolate <=> 10-Formyltetrahydrofolate. 5,10-Methenyltetrahydrofolate + H2O <=> 10-Formyltetrahydrofolate + H+ (R01655, EC 3.5.4.9). Catalysed by methylenetetrahydrofolate dehydrogenase (NADP+) / methenyltetrahydrofolate cyclohydrolase: folD.
4. 10-Formyltetrahydrofolate <=> Tetrahydrofolate. Reaction R00943. No gene is listed for this step.

Further reactions
* L-Methionine => S-Adenosyl-L-methionine. Orthophosphate + Diphosphate + S-Adenosyl-L-methionine <=> ATP + L-Methionine + H2O (R00177, EC 2.5.1.6). Catalysed by S-adenosylmethionine synthetase: metK (AM1288).
* 5,10-Methylenetetrahydrofolate <=> Tetrahydrofolate. 5,10-Methylenetetrahydrofolate + dUMP + NADPH + H+ <=> Tetrahydrofolate + dTMP + NADP+ (R06613, EC 2.1.1.148). Catalysed by thymidylate synthase (FAD): thyl (AM170).
* Folinic acid => 5,10-Methenyltetrahydrofolate. ATP + Folinic acid + H+ <=> ADP + Orthophosphate + 5,10-Methenyltetrahydrofolate (R02301, EC 6.3.3.2). Catalysed by 5-formyltetrahydrofolate cyclo-ligase: ygfA (AM606).
* 5,10-Methenyltetrahydrofolate => Tetrahydrofolate. 5'-Phosphoribosylglycinamide + 5,10-Methenyltetrahydrofolate + H2O <=> 5'-Phosphoribosyl-N-formylglycinamide + Tetrahydrofolate (R04326, EC 2.1.2.2). Catalysed by phosphoribosylglycinamide formyltransferase 1: AM957.
* 10-Formyltetrahydrofolate <=> Tetrahydrofolate. 10-Formyltetrahydrofolate + 5'-Phosphoribosylglycinamide <=> Tetrahydrofolate + 5'-Phosphoribosyl-N-formylglycinamide (R04325, EC 2.1.2.2). Catalysed by phosphoribosylglycinamide formyltransferase 1: AM957.
* 10-Formyltetrahydrofolate <=> Tetrahydrofolate. 10-Formyltetrahydrofolate + 1-(5'-Phosphoribosyl)-5-amino-4-imidazolecarboxamide <=> Tetrahydrofolate + 1-(5'-Phosphoribosyl)-5-formamido-4-imidazolecarboxamide (R04560, EC 2.1.2.3). Catalysed by phosphoribosylaminoimidazolecarboxamide formyltransferase / IMP cyclohydrolase: purH (AM1099).

Other genes on the map
* gor (AM215): dihydrolipoyl dehydrogenase [K00382; EC 1.8.1.4]
* lpdA (AM797): dihydrolipoyl dehydrogenase [K00382; EC 1.8.1.4]
